Pathway: Carbon metabolism - Ralstonia pseudosolanacearum FQY_4
KEGG pathway rse01200
Organism: Ralstonia pseudosolanacearum FQY_4 (Prokaryotes > Bacteria > Betaproteobacteria > Ralstonia)
The steps and any description are KEGG's general ones. This genome's genes are matched to them by orthology.
Class: Pathway map

[Citrate cycle (TCA cycle, Krebs cycle) (module M00009, complete in this genome)]
(1) Acetyl-CoA + Oxaloacetate <=> Citrate. Citrate + CoA <=> Acetyl-CoA + H2O + Oxaloacetate (R00351, EC 2.3.3.1, 2.3.3.5). Catalysed by citrate synthase: F504_1940; 2-methylcitrate synthase: F504_3572.
(2) Citrate => Isocitrate. Citrate <=> cis-Aconitate + H2O (R01325, EC 4.2.1.3). Catalysed by aconitate hydratase: F504_1953, F504_3774; aconitate hydratase 2 / 2-methylisocitrate dehydratase: F504_3776. Then: Isocitrate <=> cis-Aconitate + H2O (R01900, EC 4.2.1.3). Catalysed by aconitate hydratase: F504_1953, F504_3774; aconitate hydratase 2 / 2-methylisocitrate dehydratase: F504_3776. Alternatively: Citrate <=> Isocitrate (R01324, EC 4.2.1.3). Catalysed by aconitate hydratase: F504_1953, F504_3774; aconitate hydratase 2 / 2-methylisocitrate dehydratase: F504_3776.
(3) Isocitrate => 2-Oxoglutarate. Isocitrate + NADP+ <=> Oxalosuccinate + NADPH + H+ (R01899, EC 1.1.1.42). Catalysed by isocitrate dehydrogenase: F504_2431. Then: Oxalosuccinate <=> 2-Oxoglutarate + CO2 (R00268, EC 1.1.1.42). Catalysed by isocitrate dehydrogenase: F504_2431. Alternatively: Isocitrate + NADP+ <=> 2-Oxoglutarate + CO2 + NADPH + H+ (R00267, EC 1.1.1.42). Catalysed by isocitrate dehydrogenase: F504_2431.
(4) 2-Oxoglutarate + Enzyme N6-(lipoyl)lysine => [Dihydrolipoyllysine-residue succinyltransferase] S-succinyldihydrolipoyllysine. 2-Oxoglutarate + Thiamin diphosphate <=> 3-Carboxy-1-hydroxypropyl-ThPP + CO2 (R00621, EC 1.2.4.2). Catalysed by 2-oxoglutarate dehydrogenase E1 component: F504_1298, F504_4820. Then: 3-Carboxy-1-hydroxypropyl-ThPP + Enzyme N6-(lipoyl)lysine <=> [Dihydrolipoyllysine-residue succinyltransferase] S-succinyldihydrolipoyllysine + Thiamin diphosphate (R03316, EC 1.2.4.2). Catalysed by 2-oxoglutarate dehydrogenase E1 component: F504_1298, F504_4820. Alternatively: 2-Oxoglutarate + Enzyme N6-(lipoyl)lysine <=> [Dihydrolipoyllysine-residue succinyltransferase] S-succinyldihydrolipoyllysine + CO2 (R01700, EC 1.2.4.2). Catalysed by 2-oxoglutarate dehydrogenase E1 component: F504_1298, F504_4820.
(5) [Dihydrolipoyllysine-residue succinyltransferase] S-succinyldihydrolipoyllysine => Succinyl-CoA + Enzyme N6-(dihydrolipoyl)lysine. Succinyl-CoA + Enzyme N6-(dihydrolipoyl)lysine <=> CoA + [Dihydrolipoyllysine-residue succinyltransferase] S-succinyldihydrolipoyllysine (R02570, EC 2.3.1.61). Catalysed by 2-oxoglutarate dehydrogenase E2 component (dihydrolipoamide succinyltransferase): F504_1299.
(6) Enzyme N6-(dihydrolipoyl)lysine => Enzyme N6-(lipoyl)lysine. Enzyme N6-(dihydrolipoyl)lysine + NAD+ <=> Enzyme N6-(lipoyl)lysine + NADH + H+ (R07618, EC 1.8.1.4). Catalysed by dihydrolipoyl dehydrogenase: F504_1300, F504_1737.
(7) Succinyl-CoA <=> Succinate. ATP + Succinate + CoA <=> ADP + Orthophosphate + Succinyl-CoA (R00405, EC 6.2.1.5). Catalysed by succinyl-CoA synthetase alpha subunit: F504_568; succinyl-CoA synthetase beta subunit: F504_567.
(8) Succinate <=> Fumarate. Quinone + Succinate <=> Hydroquinone + Fumarate (R02164, EC 1.3.5.1). Catalysed by succinate dehydrogenase flavoprotein subunit: F504_1943; succinate dehydrogenase iron-sulfur subunit: F504_1942; succinate dehydrogenase cytochrome b subunit: F504_1945; succinate dehydrogenase membrane anchor subunit: F504_1944.
(9) Fumarate <=> (S)-Malate. (S)-Malate <=> Fumarate + H2O (R01082, EC 4.2.1.2). Catalysed by fumarate hydratase, class I: F504_1901; fumarate hydratase, class II: F504_4776.
(10) (S)-Malate => Oxaloacetate. (S)-Malate + NAD+ <=> Oxaloacetate + NADH + H+ (R00342, EC 1.1.1.37). Catalysed by malate dehydrogenase: F504_1948. Alternatively: (S)-Malate + Quinone <=> Oxaloacetate + Hydroquinone (R00361, EC 1.1.5.4). Catalysed by malate dehydrogenase (quinone): F504_4406.

[Methylcitrate cycle (module M00982, complete in this genome)]
(1) Oxaloacetate + Propanoyl-CoA <=> 2-Methylcitrate. 2-Methylcitrate + CoA <=> Propanoyl-CoA + Oxaloacetate + H2O (R00931, EC 2.3.3.5). Catalysed by 2-methylcitrate synthase: F504_3572.
(2) 2-Methylcitrate => 2-Methyl-trans-aconitate. 2-Methylcitrate <=> 2-Methyl-trans-aconitate + H2O (R11263, EC 4.2.1.117). Catalysed by 2-methylcitrate dehydratase (2-methyl-trans-aconitate forming): F504_3571.
(3) 2-Methyl-trans-aconitate <=> (Z)-But-2-ene-1,2,3-tricarboxylate (R11264, EC 5.3.3.-). Catalysed by 2-methylaconitate isomerase: F504_3570.
  Alternative to steps 2-3: 2-Methylcitrate => (Z)-But-2-ene-1,2,3-tricarboxylate. 2-Methylcitrate <=> (Z)-But-2-ene-1,2,3-tricarboxylate + H2O (R04424, EC 4.2.1.79). Catalysed by 2-methylcitrate dehydratase: F504_1952.
(4) (Z)-But-2-ene-1,2,3-tricarboxylate <=> (2S,3R)-3-Hydroxybutane-1,2,3-tricarboxylate. (2S,3R)-3-Hydroxybutane-1,2,3-tricarboxylate <=> (Z)-But-2-ene-1,2,3-tricarboxylate + H2O (R04425, EC 4.2.1.99). Catalysed by aconitate hydratase 2 / 2-methylisocitrate dehydratase: F504_3776.
(5) (2S,3R)-3-Hydroxybutane-1,2,3-tricarboxylate <=> Succinate. (2S,3R)-3-Hydroxybutane-1,2,3-tricarboxylate <=> Pyruvate + Succinate (R00409, EC 4.1.3.30). Catalysed by isocitrate/methylisocitrate lyase: F504_1401; methylisocitrate lyase: F504_1950, F504_3573.
(6) Succinate <=> Fumarate. Reaction R02164 (F504_1943, F504_1942, F504_1945, F504_1944), as in step 8 of module M00009.
(7) Fumarate <=> (S)-Malate. Reaction R01082 (F504_1901, F504_4776), as in step 9 of module M00009.
(8) (S)-Malate => Oxaloacetate. Reaction R00342 (F504_1948), as in step 10 of module M00009. Alternatively: Reaction R00361 (F504_4406), as in step 10 of module M00009.

[Glycolysis, core module involving three-carbon compounds (module M00002, complete in this genome)]
(1) Glycerone phosphate <=> D-Glyceraldehyde 3-phosphate. D-Glyceraldehyde 3-phosphate <=> Glycerone phosphate (R01015, EC 5.3.1.1). Catalysed by triosephosphate isomerase (TIM): F504_2018.
(2) D-Glyceraldehyde 3-phosphate <=> 3-Phospho-D-glyceroyl phosphate. D-Glyceraldehyde 3-phosphate + Orthophosphate + NAD+ <=> 3-Phospho-D-glyceroyl phosphate + NADH + H+ (R01061, EC 1.2.1.12). Catalysed by glyceraldehyde 3-phosphate dehydrogenase (phosphorylating): F504_2675.
(3) 3-Phospho-D-glyceroyl phosphate <=> 3-Phospho-D-glycerate. ATP + 3-Phospho-D-glycerate <=> ADP + 3-Phospho-D-glyceroyl phosphate (R01512, EC 2.7.2.3). Catalysed by phosphoglycerate kinase: F504_584.
(4) 3-Phospho-D-glycerate <=> 2-Phospho-D-glycerate. 2-Phospho-D-glycerate <=> 3-Phospho-D-glycerate (R01518, EC 5.4.2.11). Catalysed by 2,3-bisphosphoglycerate-dependent phosphoglycerate mutase: F504_375; 2,3-bisphosphoglycerate-dependent phosphoglycerate mutase: F504_528.
(5) 2-Phospho-D-glycerate <=> Phosphoenolpyruvate. 2-Phospho-D-glycerate <=> Phosphoenolpyruvate + H2O (R00658, EC 4.2.1.11). Catalysed by enolase 1/2/3: F504_1154.
(6) Phosphoenolpyruvate => Pyruvate. ATP + Pyruvate <=> ADP + Phosphoenolpyruvate (R00200, EC 2.7.1.40). Catalysed by pyruvate kinase: F504_4915, F504_585.

[Pentose phosphate pathway, non-oxidative phase, fructose-6P => ribose-5P (module M00007, complete in this genome)]
(1) D-Fructose 6-phosphate + D-Glyceraldehyde 3-phosphate <=> D-Erythrose 4-phosphate + D-Xylulose 5-phosphate (R01067, EC 2.2.1.1). Catalysed by transketolase: F504_2676.
(2) D-Erythrose 4-phosphate + D-Fructose 6-phosphate <=> Sedoheptulose 7-phosphate + D-Glyceraldehyde 3-phosphate. Sedoheptulose 7-phosphate + D-Glyceraldehyde 3-phosphate <=> D-Erythrose 4-phosphate + D-Fructose 6-phosphate (R08575, EC 2.2.1.2). Catalysed by transaldolase: F504_1257.
(3) Sedoheptulose 7-phosphate + D-Glyceraldehyde 3-phosphate <=> D-Ribose 5-phosphate + D-Xylulose 5-phosphate (R01641, EC 2.2.1.1). Catalysed by transketolase: F504_2676.
(4) D-Xylulose 5-phosphate <=> D-Ribulose 5-phosphate. D-Ribulose 5-phosphate <=> D-Xylulose 5-phosphate (R01529, EC 5.1.3.1). Catalysed by ribulose-phosphate 3-epimerase: F504_2807.
(5) D-Ribulose 5-phosphate <=> D-Ribose 5-phosphate. D-Ribose 5-phosphate <=> D-Ribulose 5-phosphate (R01056, EC 5.3.1.6). Catalysed by ribose 5-phosphate isomerase A: F504_1258.

[Glyoxylate cycle (module M00012, complete in this genome)]
(1) Acetyl-CoA + Oxaloacetate <=> Citrate. Reaction R00351 (F504_1940, F504_3572), as in step 1 of module M00009.
(2) Citrate => cis-Aconitate. Reaction R01325 (F504_1953, F504_3774, F504_3776), as in step 2 of module M00009.
(3) cis-Aconitate => Isocitrate. Reaction R01900 (F504_1953, F504_3774, F504_3776), as in step 2 of module M00009.
(4) Isocitrate => Glyoxylate. Isocitrate <=> Succinate + Glyoxylate (R00479, EC 4.1.3.1). Catalysed by isocitrate/methylisocitrate lyase: F504_1401.
(5) Acetyl-CoA + Glyoxylate <=> (S)-Malate. (S)-Malate + CoA <=> Acetyl-CoA + H2O + Glyoxylate (R00472, EC 2.3.3.9). Catalysed by malate synthase: F504_1406.
(6) (S)-Malate <=> Oxaloacetate. Reaction R00342 (F504_1948), as in step 10 of module M00009.

[Entner-Doudoroff pathway, glucose-6P => glyceraldehyde-3P + pyruvate (module M00008, complete in this genome)]
(1) beta-D-Glucose 6-phosphate => D-Glucono-1,5-lactone 6-phosphate. beta-D-Glucose 6-phosphate + NADP+ <=> D-Glucono-1,5-lactone 6-phosphate + NADPH + H+ (R02736, EC 1.1.1.363, 1.1.1.49). Catalysed by glucose-6-phosphate 1-dehydrogenase: F504_5028.
(2) D-Glucono-1,5-lactone 6-phosphate => 6-Phospho-D-gluconate. D-Glucono-1,5-lactone 6-phosphate + H2O <=> 6-Phospho-D-gluconate (R02035, EC 3.1.1.31). Catalysed by 6-phosphogluconolactonase: F504_5027; 6-phosphogluconolactonase: F504_3625, F504_56.
(3) 6-Phospho-D-gluconate => 2-Dehydro-3-deoxy-6-phospho-D-gluconate. 6-Phospho-D-gluconate <=> 2-Dehydro-3-deoxy-6-phospho-D-gluconate + H2O (R02036, EC 4.2.1.12). Catalysed by phosphogluconate dehydratase: F504_5030.
(4) 2-Dehydro-3-deoxy-6-phospho-D-gluconate <=> D-Glyceraldehyde 3-phosphate + Pyruvate (R05605, EC 4.1.2.14). Catalysed by 2-dehydro-3-deoxyphosphogluconate aldolase / (4S)-4-hydroxy-2-oxoglutarate aldolase: F504_4686.

[Glycine cleavage system (module M00621, complete in this genome)]
(1) Glycine + Lipoylprotein <=> [Protein]-S8-aminomethyldihydrolipoyllysine + CO2 (R03425, EC 1.4.4.2). Catalysed by glycine cleavage system P protein (glycine dehydrogenase): F504_3342.
(2) [Protein]-S8-aminomethyldihydrolipoyllysine + Tetrahydrofolate <=> Dihydrolipoylprotein + 5,10-Methylenetetrahydrofolate + Ammonia (R04125, EC 2.1.2.10). Catalysed by glycine cleavage system T protein (aminomethyltransferase): F504_3340.
(3) Dihydrolipoylprotein => Lipoylprotein. Dihydrolipoylprotein + NAD+ <=> Lipoylprotein + NADH + H+ (R03815, EC 1.8.1.4). Catalysed by dihydrolipoyl dehydrogenase: F504_1300, F504_1737.
(4) From the substrate of step 2: Glycine + Tetrahydrofolate => Ammonia + 5,10-Methylenetetrahydrofolate. Glycine + Tetrahydrofolate + NAD+ <=> 5,10-Methylenetetrahydrofolate + Ammonia + CO2 + NADH + H+ (R01221, EC 1.4.1.27). Catalysed by glycine cleavage system P protein (glycine dehydrogenase): F504_3342; dihydrolipoyl dehydrogenase: F504_1300, F504_1737; glycine cleavage system T protein (aminomethyltransferase): F504_3340; glycine cleavage system H protein: F504_3341.

[Serine biosynthesis, glycerate-3P => serine (module M00020, complete in this genome)]
(1) 3-Phospho-D-glycerate => 3-Phosphonooxypyruvate. 3-Phospho-D-glycerate + NAD+ <=> 3-Phosphonooxypyruvate + NADH + H+ (R01513, EC 1.1.1.95). Catalysed by D-3-phosphoglycerate dehydrogenase / 2-oxoglutarate reductase: F504_17.
(2) 3-Phosphonooxypyruvate => O-Phospho-L-serine. O-Phospho-L-serine + 2-Oxoglutarate <=> 3-Phosphonooxypyruvate + L-Glutamate (R04173, EC 2.6.1.52). Catalysed by phosphoserine aminotransferase: F504_880.
(3) O-Phospho-L-serine => L-Serine. O-Phospho-L-serine + H2O <=> L-Serine + Orthophosphate (R00582, EC 3.1.3.3). Catalysed by phosphoserine phosphatase: F504_1696.

[Cysteine biosynthesis, serine => cysteine (module M00021, complete in this genome)]
(1) L-Serine => O-Acetyl-L-serine. L-Serine + Acetyl-CoA <=> O-Acetyl-L-serine + CoA (R00586, EC 2.3.1.30). Catalysed by serine O-acetyltransferase: F504_1189, F504_4904.
(2) O-Acetyl-L-serine + Hydrogen sulfide => L-Cysteine. O-Acetyl-L-serine + Hydrogen sulfide <=> L-Cysteine + Acetate (R00897, EC 2.5.1.47). Catalysed by cysteine synthase: F504_3717.

[Reductive pentose phosphate cycle (Calvin cycle) (module M00165, partly present)]
(1) CO2 + D-Ribulose 1,5-bisphosphate => 3-Phospho-D-glycerate. Reaction R00024. No gene is listed for this step.
(2) 3-Phospho-D-glycerate <=> 3-Phospho-D-glyceroyl phosphate. Reaction R01512 (F504_584), as in step 3 of module M00002.
(3) 3-Phospho-D-glyceroyl phosphate <=> D-Glyceraldehyde 3-phosphate. Reaction R01061 (F504_2675), as in step 2 of module M00002.
(4) D-Glyceraldehyde 3-phosphate <=> Glycerone phosphate. Reaction R01015 (F504_2018), as in step 1 of module M00002.
(5) D-Glyceraldehyde 3-phosphate + Glycerone phosphate <=> D-Fructose 1,6-bisphosphate. D-Fructose 1,6-bisphosphate <=> Glycerone phosphate + D-Glyceraldehyde 3-phosphate (R01068, EC 4.1.2.13). Catalysed by fructose-bisphosphate aldolase, class II: F504_586.
(6) D-Fructose 1,6-bisphosphate => D-Fructose 6-phosphate. D-Fructose 1,6-bisphosphate + H2O <=> D-Fructose 6-phosphate + Orthophosphate (R00762, EC 3.1.3.11). Catalysed by fructose-1,6-bisphosphatase I: F504_2080.
(7) D-Fructose 6-phosphate + D-Glyceraldehyde 3-phosphate <=> D-Erythrose 4-phosphate + D-Xylulose 5-phosphate. Reaction R01067 (F504_2676), as in step 1 of module M00007.
(8) D-Erythrose 4-phosphate + Glycerone phosphate => Sedoheptulose 1,7-bisphosphate. Sedoheptulose 1,7-bisphosphate <=> Glycerone phosphate + D-Erythrose 4-phosphate (R01829, EC 4.1.2.13). Catalysed by fructose-bisphosphate aldolase, class II: F504_586.
(9) From the product of step 7: D-Erythrose 4-phosphate + D-Fructose 6-phosphate <=> Sedoheptulose 7-phosphate + D-Glyceraldehyde 3-phosphate. Reaction R08575 (F504_1257), as in step 2 of module M00007.
(10) From the product of step 8: Sedoheptulose 1,7-bisphosphate => Sedoheptulose 7-phosphate. Reaction R01845. No gene is listed for this step.
(11) Sedoheptulose 7-phosphate + D-Glyceraldehyde 3-phosphate <=> D-Ribose 5-phosphate + D-Xylulose 5-phosphate. Reaction R01641 (F504_2676), as in step 3 of module M00007.
(12) D-Ribose 5-phosphate <=> D-Ribulose 5-phosphate. Reaction R01056 (F504_1258), as in step 5 of module M00007.
(13) From the product of step 11: D-Xylulose 5-phosphate <=> D-Ribulose 5-phosphate. Reaction R01529 (F504_2807), as in step 4 of module M00007.
(14) D-Ribulose 5-phosphate => D-Ribulose 1,5-bisphosphate. Reaction R01523. No gene is listed for this step.

[Pentose phosphate pathway (Pentose phosphate cycle) (module M00004, partly present)]
(1) beta-D-Glucose 6-phosphate => D-Glucono-1,5-lactone 6-phosphate. Reaction R02736 (F504_5028), as in step 1 of module M00008. Alternatively: beta-D-Glucose 6-phosphate + NAD+ <=> D-Glucono-1,5-lactone 6-phosphate + NADH + H+ (R10907, EC 1.1.1.363). Catalysed by glucose-6-phosphate 1-dehydrogenase: F504_5028.
(2) D-Glucono-1,5-lactone 6-phosphate => 6-Phospho-D-gluconate. Reaction R02035 (F504_5027, F504_3625, F504_56), as in step 2 of module M00008.
(3) 6-Phospho-D-gluconate => D-Ribulose 5-phosphate. Reaction R01528 or R10221. No gene is listed for this step.
(4) D-Ribulose 5-phosphate <=> D-Xylulose 5-phosphate. Reaction R01529 (F504_2807), as in step 4 of module M00007.
(5) From the product of step 3: D-Ribulose 5-phosphate <=> D-Ribose 5-phosphate. Reaction R01056 (F504_1258), as in step 5 of module M00007.
(6) D-Ribose 5-phosphate + D-Xylulose 5-phosphate <=> Sedoheptulose 7-phosphate + D-Glyceraldehyde 3-phosphate. Reaction R01641 (F504_2676), as in step 3 of module M00007.
(7) Sedoheptulose 7-phosphate + D-Glyceraldehyde 3-phosphate <=> D-Erythrose 4-phosphate + D-Fructose 6-phosphate. Reaction R08575 (F504_1257), as in step 2 of module M00007.
(8) D-Erythrose 4-phosphate + D-Xylulose 5-phosphate <=> D-Fructose 6-phosphate + D-Glyceraldehyde 3-phosphate. Reaction R01067 (F504_2676), as in step 1 of module M00007.
(9) D-Fructose 6-phosphate <=> alpha-D-Glucose 6-phosphate. alpha-D-Glucose 6-phosphate <=> D-Fructose 6-phosphate (R13199, EC 5.3.1.9). Catalysed by glucose-6-phosphate isomerase: F504_1668.
(10) alpha-D-Glucose 6-phosphate <=> beta-D-Glucose 6-phosphate (R02739, EC 5.3.1.9). Catalysed by glucose-6-phosphate isomerase: F504_1668.

[Formaldehyde assimilation, serine pathway (module M00346, partly present)]
(1) Glycine => L-Serine. 5,10-Methylenetetrahydrofolate + Glycine + H2O <=> Tetrahydrofolate + L-Serine (R00945, EC 2.1.2.1). Catalysed by glycine hydroxymethyltransferase: F504_747.
(2) L-Serine => Hydroxypyruvate. Reaction R00588. No gene is listed for this step.
(3) Hydroxypyruvate => D-Glycerate. Reaction R01388. No gene is listed for this step.
(4) D-Glycerate => 2-Phospho-D-glycerate. D-Glycerate + ATP <=> 2-Phospho-D-glycerate + ADP (R08572, EC 2.7.1.165). Catalysed by glycerate 2-kinase: F504_4916, F504_515.
(5) 2-Phospho-D-glycerate <=> Phosphoenolpyruvate. Reaction R00658 (F504_1154), as in step 5 of module M00002.
(6) Phosphoenolpyruvate => Oxaloacetate. Orthophosphate + Oxaloacetate <=> H2O + Phosphoenolpyruvate + CO2 (R00345, EC 4.1.1.31). Catalysed by phosphoenolpyruvate carboxylase: F504_2311.
(7) Oxaloacetate <=> (S)-Malate. Reaction R00342 (F504_1948), as in step 10 of module M00009.
(8) (S)-Malate => L-Malyl-CoA. Reaction R01256. No gene is listed for this step.
(9) L-Malyl-CoA <=> Glyoxylate. Reaction R00473. No gene is listed for this step.
(10) Glyoxylate => Glycine. Reaction R00588. No gene is listed for this step.

[Further reactions]
  Acetyl-CoA => Malonyl-CoA. ATP + Acetyl-CoA + HCO3- <=> ADP + Orthophosphate + Malonyl-CoA (R00742, EC 6.4.1.2). Catalysed by acetyl-CoA carboxylase, biotin carboxylase subunit: F504_2714, F504_4262; acetyl-CoA carboxylase carboxyl transferase subunit alpha: F504_1196; acetyl-CoA carboxylase carboxyl transferase subunit beta: F504_1927; acetyl-CoA carboxylase biotin carboxyl carrier protein: F504_2713, F504_4261, F504_4265.
  (S)-3-Hydroxybutanoyl-CoA <=> Acetoacetyl-CoA. (S)-3-Hydroxybutanoyl-CoA + NAD+ <=> Acetoacetyl-CoA + NADH + H+ (R01975, EC 1.1.1.35). Catalysed by 3-hydroxyacyl-CoA dehydrogenase: F504_1630, F504_502.
  Acetoacetyl-CoA <=> Acetyl-CoA. 2 Acetyl-CoA <=> CoA + Acetoacetyl-CoA (R00238, EC 2.3.1.9). Catalysed by acetyl-CoA C-acetyltransferase: F504_1628, F504_1699, F504_1704, F504_294.
  Pyruvate => Phosphoenolpyruvate. ATP + Pyruvate + H2O <=> AMP + Phosphoenolpyruvate + Orthophosphate (R00199, EC 2.7.9.2). Catalysed by pyruvate, water dikinase: F504_1468.
  Acetoacetyl-CoA <=> (R)-3-Hydroxybutanoyl-CoA. (R)-3-Hydroxybutanoyl-CoA + NADP+ <=> Acetoacetyl-CoA + NADPH + H+ (R01977, EC 1.1.1.36). Catalysed by acetoacetyl-CoA reductase: F504_1703.
  alpha-D-Glucose => alpha-D-Glucose 6-phosphate. ATP + alpha-D-Glucose <=> ADP + alpha-D-Glucose 6-phosphate (R01786, EC 2.7.1.2). Catalysed by glucokinase: F504_5026.
  Hydrogen peroxide => Oxygen. 2 Hydrogen peroxide <=> Oxygen + 2 H2O (R00009, EC 1.11.1.6). Catalysed by catalase: F504_5051.
  Acetate => Acetyl-CoA. ATP + Acetate + CoA <=> AMP + Diphosphate + Acetyl-CoA (R00235, EC 6.2.1.1). Catalysed by acetyl-CoA synthetase: F504_1898, F504_4573, F504_4761.
  10-Formyltetrahydrofolate => 5,10-Methenyltetrahydrofolate. 5,10-Methenyltetrahydrofolate + H2O <=> 10-Formyltetrahydrofolate + H+ (R01655, EC 3.5.4.9). Catalysed by methylenetetrahydrofolate dehydrogenase (NADP+) / methenyltetrahydrofolate cyclohydrolase: F504_1745.
  5,10-Methenyltetrahydrofolate => 5,10-Methylenetetrahydrofolate. 5,10-Methylenetetrahydrofolate + NADP+ <=> 5,10-Methenyltetrahydrofolate + NADPH (R01220, EC 1.5.1.5). Catalysed by methylenetetrahydrofolate dehydrogenase (NADP+) / methenyltetrahydrofolate cyclohydrolase: F504_1745.
  5,10-Methylenetetrahydrofolate => 5-Methyltetrahydrofolate. 5-Methyltetrahydrofolate + NAD+ <=> 5,10-Methylenetetrahydrofolate + NADH + H+ (R07168, EC 1.5.1.54). Catalysed by methylenetetrahydrofolate reductase (NADH): F504_100.
  Propanoyl-CoA => Propenoyl-CoA. Electron-transferring flavoprotein + Propanoyl-CoA <=> Reduced electron-transferring flavoprotein + Propenoyl-CoA (R04432, EC 1.3.8.1). Catalysed by butyryl-CoA dehydrogenase: F504_292.
  3-Oxopropanoate => Acetyl-CoA. 3-Oxopropanoate + CoA + NAD+ <=> Acetyl-CoA + CO2 + NADH + H+ (R00705, EC 1.2.1.18, 1.2.1.27). Catalysed by malonate-semialdehyde dehydrogenase (acetylating) / methylmalonate-semialdehyde dehydrogenase: F504_2482, F504_4142, F504_4574.
  3-Oxopropanoate => Acetyl-CoA. 3-Oxopropanoate + CoA + NADP+ <=> Acetyl-CoA + CO2 + NADPH + H+ (R00706, EC 1.2.1.18). Catalysed by malonate-semialdehyde dehydrogenase (acetylating) / methylmalonate-semialdehyde dehydrogenase: F504_2482, F504_4142, F504_4574.
  2-Dehydro-3-deoxy-D-gluconate => 2-Dehydro-3-deoxy-6-phospho-D-gluconate. ATP + 2-Dehydro-3-deoxy-D-gluconate <=> ADP + 2-Dehydro-3-deoxy-6-phospho-D-gluconate (R01541, EC 2.7.1.45). Catalysed by 2-dehydro-3-deoxygluconokinase: F504_4680.
  (S)-Malate <=> Pyruvate + CO2. (S)-Malate + NADP+ <=> Pyruvate + CO2 + NADPH + H+ (R00216, EC 1.1.1.40). Catalysed by malate dehydrogenase (oxaloacetate-decarboxylating)(NADP+): F504_1374, F504_2076, F504_2693.
  D-Ribose 5-phosphate <=> 5-Phospho-alpha-D-ribose 1-diphosphate. ATP + D-Ribose 5-phosphate <=> AMP + 5-Phospho-alpha-D-ribose 1-diphosphate (R01049, EC 2.7.6.1). Catalysed by ribose-phosphate pyrophosphokinase: F504_217, F504_416.
  2-Oxoglutarate <=> L-Glutamate. L-Glutamate + NADP+ + H2O <=> 2-Oxoglutarate + Ammonia + NADPH + H+ (R00248, EC 1.4.1.3). Catalysed by glutamate dehydrogenase (NAD(P)+): F504_508.
  Pyruvate => Acetyl-CoA. Pyruvate + CoA + NAD+ <=> Acetyl-CoA + CO2 + NADH + H+ (R00209, EC 1.2.1.104). Catalysed by pyruvate dehydrogenase E1 component: F504_1740; dihydrolipoyl dehydrogenase: F504_1300, F504_1737; pyruvate dehydrogenase E2 component (dihydrolipoyllysine-residue acetyltransferase): F504_1739.
  Succinate semialdehyde <=> 4-Hydroxybutanoic acid. 4-Hydroxybutanoic acid + NAD+ <=> Succinate semialdehyde + NADH + H+ (R01644, EC 1.1.1.61). Catalysed by 4-hydroxybutyrate dehydrogenase: F504_1618, F504_4216.
  Butanoyl-CoA => Crotonoyl-CoA. Butanoyl-CoA + FAD <=> FADH2 + Crotonoyl-CoA (R01175, EC 1.3.8.1). Catalysed by butyryl-CoA dehydrogenase: F504_292.
  (S)-3-Hydroxybutanoyl-CoA <=> Acetoacetyl-CoA. (S)-3-Hydroxybutanoyl-CoA + NADP+ <=> Acetoacetyl-CoA + NADPH + H+ (R01976, EC 1.1.1.157). Catalysed by 3-hydroxybutyryl-CoA dehydrogenase: F504_1964, F504_261.
  2-Oxoglutarate => Succinyl-CoA. 2-Oxoglutarate + CoA + NAD+ <=> Succinyl-CoA + CO2 + NADH + H+ (R08549, EC 1.2.1.105). Catalysed by 2-oxoglutarate dehydrogenase E1 component: F504_1298, F504_4820; dihydrolipoyl dehydrogenase: F504_1300, F504_1737; 2-oxoglutarate dehydrogenase E2 component (dihydrolipoamide succinyltransferase): F504_1299.
  alpha-D-Glucose 6-phosphate <=> beta-D-Fructose 6-phosphate (R02740, EC 5.3.1.9). Catalysed by glucose-6-phosphate isomerase: F504_1668.
  L-Serine => Ammonia + Pyruvate. L-Serine <=> Pyruvate + Ammonia (R00220, EC 4.3.1.17, 4.3.1.19). Catalysed by L-serine dehydratase: F504_3343; threonine dehydratase: F504_473, F504_927.
  Formate => CO2. Formate + NAD+ <=> H+ + CO2 + NADH (R00519, EC 1.17.1.9). Catalysed by formate dehydrogenase major subunit: F504_2333; formate dehydrogenase iron-sulfur subunit: F504_2332; formate dehydrogenase subunit gamma: F504_2330.
  Dimethylamine => Methylamine. Dimethylamine + H2O + Electron-transferring flavoprotein <=> Methylamine + Formaldehyde + Reduced electron-transferring flavoprotein (R01588, EC 1.5.8.1). Catalysed by dimethylamine/trimethylamine dehydrogenase: F504_4539.
  Trimethylamine => Dimethylamine. Trimethylamine + H2O + Electron-transferring flavoprotein <=> Dimethylamine + Formaldehyde + Reduced electron-transferring flavoprotein (R02511, EC 1.5.8.2). Catalysed by dimethylamine/trimethylamine dehydrogenase: F504_4539.
  D-Gluconic acid => 6-Phospho-D-gluconate. ATP + D-Gluconic acid <=> ADP + 6-Phospho-D-gluconate (R01737, EC 2.7.1.12). Catalysed by gluconokinase: F504_4256, F504_465.
  Formaldehyde => Formate. S-Formylglutathione + H2O <=> Formate + Glutathione (R00527, EC 3.1.2.12). Catalysed by S-formylglutathione hydrolase: F504_618.
  Formaldehyde => Formate. S-(Hydroxymethyl)glutathione + NAD+ <=> S-Formylglutathione + NADH + H+ (R06983, EC 1.1.1.284). Catalysed by S-(hydroxymethyl)glutathione dehydrogenase / alcohol dehydrogenase: F504_619.
  D-Glucono-1,5-lactone => D-Gluconic acid. D-Glucono-1,5-lactone + H2O <=> D-Gluconic acid (R01519, EC 3.1.1.17). Catalysed by gluconolactonase: F504_4395.

[Modules complete in this genome]
  Serine biosynthesis, glycerate-3P => serine (M00020)
  Cysteine biosynthesis, serine => cysteine (M00021)
  Citrate cycle, first carbon oxidation, oxaloacetate => 2-oxoglutarate (M00010)
  Citrate cycle, second carbon oxidation, 2-oxoglutarate => oxaloacetate (M00011)
  Glyoxylate cycle (M00012)
  Glycolysis, core module involving three-carbon compounds (M00002)
  PRPP biosynthesis, ribose-5P => PRPP (M00005)
  Pentose phosphate pathway, non-oxidative phase, fructose-6P => ribose-5P (M00007)
  Entner-Doudoroff pathway, glucose-6P => glyceraldehyde-3P + pyruvate (M00008)
  Citrate cycle (TCA cycle, Krebs cycle) (M00009)
  Glycine cleavage system (M00621)
  CAM (Crassulacean acid metabolism), dark (M00168)
  Pyruvate oxidation, pyruvate => acetyl-CoA (M00307)
  Methylcitrate cycle (M00982)
